Propanoate metabolism in Gardnerella vaginalis
Subsystem of 2702.441 (emmamglass/bacterialvaginosis_interactions), a genome-scale metabolic model of Gardnerella vaginalis. It holds 5 reactions and 6 genes.
The model file names no subsystems; reactions are grouped by the subsystem or pathway that their identifiers have in BiGG, VMH, KEGG or MetaCyc, so a group may be only a fragment of its pathway.
Identifiers like gvh:HMPREF9231_0845 are KEGG genes, often of other species, which seem to stand in for this genome's matching genes.

- 2-Hydroxybutyrate + NAD <=> 2-Oxobutyrate + NADH + H+ in the cytosol. 2-Hydroxybutyrate:NAD+ oxidoreductase (EC 1.1.1.27), encoded by gvh:HMPREF9231_0845 or gvg:HMPREF0421_20527.
- CoA + 2-Oxobutyrate <=> Formate + Propionyl-CoA in the cytosol. 2-Oxobutanoate formate lyase (EC 2.3.1.-, 2.3.1.54), encoded by gvg:HMPREF0421_20633.
- Propionyl-CoA + Phosphate <=> Propionyl phosphate + CoA in the cytosol. PTAALT-RXN (EC 2.3.1.-, 2.3.1.222, 2.3.1.8), encoded by gvh:HMPREF9231_0975.
- Propionate + ATP <=> ADP + Propionyl phosphate in the cytosol. ATP:propanoate phosphotransferase (EC 2.7.2.1, 2.7.2.15), encoded by gvh:HMPREF9231_0976.
- 1,2-Propanediol + NAD <=> NADH + H+ + L-Lactaldehyde in the cytosol. Propane-1,2-diol:NAD+ oxidoreductase (EC 1.1.1.77), encoded by gvh:HMPREF9231_0868.

Genes: gvh:HMPREF9231_0975, gvh:HMPREF9231_0845, gvg:HMPREF0421_20527, gvh:HMPREF9231_0868, gvh:HMPREF9231_0976, gvg:HMPREF0421_20633